One subsystem of R. opacus model A (LBLQMM/RhodococcusGSM), a genome-scale metabolic model of an organism or community that the file does not name: 15 reactions and 29 genes.
The model file names no subsystems; reactions are grouped by the subsystem or pathway that their identifiers have in BiGG, VMH, KEGG or MetaCyc, so a group may be only a fragment of its pathway.

- Acetate + ATP ⇌ Acetyl phosphate + ADP in the cytosol. Acetate kinase (EC 2.7.2.1, 2.7.2.15), encoded by WP_005251699.1 or WP_037183117.1.
- Acetyl-CoA + Phosphate ⇌ Acetyl phosphate + Coenzyme A in the cytosol. Phosphotransacetylase (EC 2.3.1.8), encoded by WP_005249217.1 or WP_043943826.1.
- Acetate + ATP + Coenzyme A → Acetyl-CoA + AMP + Diphosphate in the cytosol. Acetyl-CoA synthetase (EC 6.2.1.1), encoded by WP_005239563.1 or WP_005248479.1 or WP_005250868.1 or WP_025432750.1.
- Acetaldehyde + Coenzyme A + Nicotinamide adenine dinucleotide ⇌ Acetyl-CoA + H+ + Nicotinamide adenine dinucleotide - reduced in the cytosol. Acetaldehyde dehydrogenase (acetylating) (EC 1.2.1.10), encoded by WP_025431774.1 or WP_025433818.1.
- Flavin adenine dinucleotide oxidized + L-Malate → Flavin adenine dinucleotide reduced + Oxaloacetate in the cytosol. (S)-Malate:(acceptor) oxidoreductase (EC 1.1.5.4), encoded by WP_005240602.1.
- H+ + Oxaloacetate → CO2 + Pyruvate in the cytosol. Oxaloacetate decarboxylase (EC 1.1.1.38, 1.1.1.40, 4.1.1.3), encoded by WP_005251401.1.
- D-Lactate + Nicotinamide adenine dinucleotide ⇌ H+ + Nicotinamide adenine dinucleotide - reduced + Pyruvate in the cytosol. D-lactate dehydrogenase (EC 1.1.1.28), encoded by WP_037179823.1.
- Coenzyme A + H+ + Pyruvate + Flavodoxin (oxidized) - obsolete → Acetyl-CoA + CO2 + Flavodoxin (reduced) - obsolete in the cytosol. Pyruvate flavodoxin oxidoreductase (EC 1.2.7.-, 1.2.7.1), encoded by WP_025433092.1 or (WP_005244090.1 and WP_025433092.1).
- H+ + Pyruvate → Acetaldehyde + CO2 in the cytosol. Pyruvate decarboxylase (EC 4.1.1.1), encoded by WP_005240719.1.
- Acetaldehyde + H+ + Nicotinamide adenine dinucleotide - reduced → Ethanol + Nicotinamide adenine dinucleotide in the cytosol. Alcohol dehydrogenase  reverse rxn  acetaldehyde   ethanol (EC 1.1.1.1, 1.1.1.71), encoded by WP_005245235.1 or WP_005249807.1 or WP_025433904.1.
- Ethanol + Nicotinamide adenine dinucleotide ⇌ Acetaldehyde + H+ + Nicotinamide adenine dinucleotide - reduced in the cytosol. Alcohol dehydrogenase (ethanol) (EC 1.1.1.1, 1.1.1.71), encoded by WP_005239439.1 or WP_005239448.1 or WP_005242122.1 or WP_005242373.1 or WP_005245235.1 or WP_005249807.1 or WP_005250184.1 or WP_005250820.1 or WP_005251155.1 or WP_025433904.1.
- L-Lactate ⇌ D-Lactate in the cytosol. Lactate racemase (EC 5.1.2.1), encoded by WP_025432032.1.
- Reduced glutathione + D-Lactaldehyde + Nicotinamide adenine dinucleotide ⇌ H+ + (R)-S-Lactoylglutathione + Nicotinamide adenine dinucleotide - reduced in the cytosol. D-Lactaldehyde NAD+ oxidoreductase (glutathione-formylating), encoded by WP_005250820.1.
- L-Lactate + 2 Ferricytochrome c → Pyruvate + 2 Ferrocytochrome c C42H53FeN8O6S2 in the cytosol. L LACD, encoded by WP_005239478.1.
- ATP [cytosol] + H2O [cytosol] + Sodium [cytosol] → ADP [cytosol] + H+ [cytosol] + Phosphate [cytosol] + Sodium [extracellular space]. Sodium transport out via ABC system (EC 3.6.3.15, 3.6.3.7), encoded by WP_005239622.1.

Genes: WP_025431774.1, WP_025433818.1, WP_005251699.1, WP_037183117.1, WP_005239563.1, WP_005248479.1, WP_005250868.1, WP_025432750.1, WP_005245235.1, WP_005249807.1, WP_025433904.1, WP_005239439.1, WP_005239448.1, WP_005242122.1, WP_005242373.1, WP_005250184.1, WP_005250820.1, WP_005251155.1, WP_005240602.1, WP_025432032.1, WP_037179823.1, WP_005239478.1, WP_005239622.1, WP_005251401.1, WP_025433092.1, WP_005244090.1, WP_005249217.1, WP_043943826.1, WP_005240719.1

Subsystem: Pyruvate metabolism